One subsystem of StreptococcusEquinus.mdl (vicru93/Community-scale-metabolic-modelling-in-AD), a genome-scale metabolic model of an organism or community that the file does not name: 3 reactions and 4 genes.
The model file names no subsystems; reactions are grouped by the subsystem or pathway that their identifiers have in BiGG, VMH, KEGG or MetaCyc, so a group may be only a fragment of its pathway.

- ATP + D-fructose-6-phosphate => ADP + H+ + D-fructose-1,6-bisphosphate in the cytosol. ATP:D-fructose-6-phosphate 1-phosphotransferase (EC 2.7.1.11), encoded by REF_streptococcus_equinus_RAST.CDS.658_mRNA and REF_streptococcus_equinus_RAST.CDS.658. Rhea 16112; KEGG R00756; MetaNetX MNXR138694.
- D-fructose-1,6-bisphosphate <=> Glycerone-phosphate + Glyceraldehyde3-phosphate in the cytosol. D-fructose-1,6-bisphosphate D-glyceraldehyde-3-phosphate-lyase (glycerone-phosphate-forming) (EC 4.1.2.13), encoded by REF_streptococcus_equinus_RAST.CDS.27 and REF_streptococcus_equinus_RAST.CDS.27_mRNA. Rhea 14732; KEGG R01068; MetaNetX MNXR99459.
- GSH + Formaldehyde <=> S-(Hydroxymethyl)glutathione in the cytosol. S-(hydroxymethyl)glutathione synthase (EC 4.4.1.22), no gene assigned. Rhea 22491, 22489; KEGG R06982; MetaNetX MNXR99239.

Subsystem: Methane metabolism